One subsystem of Astrocyte with PAP GSMM (SchroederLabWSU/ecMMU1868-TPS), a genome-scale metabolic model of Mus musculus: 11 reactions and 4 genes.

reaction | equation | compartment | EC | gene rule | PMID
Hypothetical enyme | H2O + 89.3953 prot_Q9JJ90 + Pyridoxamine 5-Phosphate -> Orthophosphate + Pyridoxamine | cytoplasm | 3.1.3.74 | Pdxp | -
Pyridoxamine kinase | ATP + 12.3119 prot_Q8K183 + Pyridoxamine -> ADP + H+ + Pyridoxamine 5-Phosphate | cytoplasm | 2.7.1.35 | Pdxk | -
Pyridoxamine 5'-phosphate oxidase | H2O + Oxygen + 10.9554 prot_A2A6E7 + Pyridoxamine 5-Phosphate -> Hydrogen Peroxide + Ammonium + Pyridoxal 5-Phosphate | cytoplasm | 1.4.3.5 | Pnpo | -
Pyridoxal 5-phosphate phosphatase | H2O + 1.4333 prot_Q9JJ90 + Pyridoxal 5-Phosphate -> Orthophosphate + Pyridoxal | cytoplasm | 3.1.3.74 | Pdxp | -
Pyridoxal dehydrogenase | H2O + Oxygen + 1.91106 prot_O54754 + Pyridoxal -> 4-Pyridoxate + Hydrogen Peroxide | cytoplasm | 1.2.3.8 | Aox1 | -
Pyridoxal kinase | ATP + 1.59974 prot_Q8K183 + Pyridoxal -> ADP + H+ + Pyridoxal 5-Phosphate | cytoplasm | 2.7.1.35 | Pdxk | -
Pyridoxamine:oxygen oxidoreductase (deaminating) | H2O + Oxygen + 0.0716195 prot_A2A6E7 + Pyridoxamine -> Hydrogen Peroxide + Ammonium + Pyridoxal | cytoplasm | 1.4.3.5 | Pnpo | -
Pyridoxine 5'-phosphate oxidase | Oxygen + Pyridoxine 5-Phosphate + 0.0603011 prot_A2A6E7 -> Hydrogen Peroxide + Pyridoxal 5-Phosphate | cytoplasm | 1.4.3.5 | Pnpo | -
Pyridoxine 5-phosphate phosphatase | H2O + Pyridoxine 5-Phosphate + 6.55614 prot_Q9JJ90 -> Orthophosphate + Pyridoxine | cytoplasm | 3.1.3.74 | Pdxp | -
Pyridoxine kinase | ATP + 1.59974 prot_Q8K183 + Pyridoxine -> ADP + H+ + Pyridoxine 5-Phosphate | cytoplasm | 2.7.1.35 | Pdxk | -
Pyridoxine oxidase | Oxygen + 0.0176576 prot_A2A6E7 + Pyridoxine -> Hydrogen Peroxide + Pyridoxal | cytoplasm | 1.1.3.12, 1.4.3.5 | Pnpo | -

Subsystem: Vitamin B6 metabolism